Lipopolysaccharide Biosynthesis / Recycling in an organism or community that the file does not name
Subsystem of ModelinRefCondition_sqdg182_9_12_c (bgoli/cbmpy-dev), a genome-scale metabolic model of an organism or community that the file does not name. It holds 5 reactions.
The model file names no subsystems; reactions are grouped by the subsystem or pathway that their identifiers have in BiGG, VMH, KEGG or MetaCyc, so a group may be only a fragment of its pathway.

1. UDP-N-acetylglucosamine acyltransferase (UAGAAT), EC 2.3.1.129
   (R)-3-Hydroxytetradecanoyl-[acyl-carrier protein] + UDP-N-acetyl-D-glucosamine ⇌ acyl carrier protein + UDP-3-O-(3-hydroxytetradecanoyl)-N-acetylglucosamine  (cytosol)

2. UDP-3-O-acetylglucosamine deacetylase (UHGADA), EC 3.5.1.108
   H2O + UDP-3-O-(3-hydroxytetradecanoyl)-N-acetylglucosamine → Acetate + UDP-3-O-(3-hydroxytetradecanoyl)-D-glucosamine  (cytosol)

3. UDP-3-O-(3-hydroxymyristoyl)glucosamine acyltransferase (U23GAAT), EC 2.3.1.191
   (R)-3-Hydroxytetradecanoyl-[acyl-carrier protein] + UDP-3-O-(3-hydroxytetradecanoyl)-D-glucosamine → H+ + acyl carrier protein + UDP-2,3-bis(3-hydroxytetradecanoyl)glucosamine  (cytosol)

4. UDP-sugar hydrolase (USHD), EC 3.6.1.54
   H2O + UDP-2,3-bis(3-hydroxytetradecanoyl)glucosamine → 2 H+ + 2,3-Bis(3-hydroxytetradecanoyl)-beta-D-glucosaminyl 1-phosphate + UMP  (cytosol)

5. Lipid A disaccaride synthase (LPADSS), EC 2.4.1.182
   2,3-Bis(3-hydroxytetradecanoyl)-beta-D-glucosaminyl 1-phosphate + UDP-2,3-bis(3-hydroxytetradecanoyl)glucosamine → H+ + UDP + Lipid A Disaccharide  (cytosol)